One subsystem of GCA_013304445.1 (dienerlab/2026_strain_course), a genome-scale metabolic model of an organism or community that the file does not name: 16 reactions and 3 genes.

reaction | equation | compartment | EC | gene rule | PMID
L-Aspartate:2-oxoglutarate aminotransferase | 2-Oxoglutarate + L-Aspartate <-> L-Glutamate + Oxaloacetate | cytosol | 2.6.1.1, 2.6.1.57, 2.6.1.27 | JAAITA010000003_1_197 or JAAITA010000007_1_57 | -
L-Tryptophan:2-oxoglutarate aminotransferase | 2-Oxoglutarate + L-Tryptophan <-> L-Glutamate + Indolepyruvate | cytosol | 2.6.1.1, 2.6.1.57, 2.6.1.27 | JAAITA010000003_1_197 or JAAITA010000007_1_57 | -
L-Phenylalanine:2-oxoglutarate aminotransferase | 2-Oxoglutarate + L-Phenylalanine <-> L-Glutamate + Phenylpyruvate | cytosol | 2.6.1.1, 2.6.1.57, 2.6.1.27 | JAAITA010000003_1_197 or JAAITA010000007_1_57 | -
L-Tyrosine:2-oxoglutarate aminotransferase | 2-Oxoglutarate + L-Tyrosine <-> L-Glutamate + p-hydroxyphenylpyruvate | cytosol | 2.6.1.1, 2.6.1.57, 2.6.1.27 | JAAITA010000003_1_197 or JAAITA010000007_1_57 | -
L-Cysteine:2-oxoglutarate aminotransferase | 2-Oxoglutarate + L-Cysteine <-> L-Glutamate + Mercaptopyruvate | cytosol | 2.6.1.1, 2.6.1.57, 2.6.1.27 | JAAITA010000003_1_197 or JAAITA010000007_1_57 | -
L-Cysteate:2-oxoglutarate aminotransferase | 2-Oxoglutarate + L-Cysteate <-> L-Glutamate + 3-Sulfopyruvate | cytosol | 2.6.1.1, 2.6.1.57, 2.6.1.27 | JAAITA010000003_1_197 or JAAITA010000007_1_57 | -
3-Sulfino-L-alanine:2-oxoglutarate aminotransferase | 2-Oxoglutarate + 3-Sulfinoalanine <-> L-Glutamate + 3-Sulfinopyruvate | cytosol | 2.6.1.1, 2.6.1.57, 2.6.1.27 | JAAITA010000003_1_197 or JAAITA010000007_1_57 | -
5-Hydroxy-L-tryptophan:2-oxoglutarate aminotransferase | 2-Oxoglutarate + 5-Hydroxy-L-tryptophan <-> L-Glutamate + 5-Hydroxyindolepyruvate | cytosol | 2.6.1.1, 2.6.1.57, 2.6.1.27 | JAAITA010000003_1_197 or JAAITA010000007_1_57 | -
L-erythro-4-Hydroxyglutamate:2-oxoglutarate aminotransferase | 2-Oxoglutarate + (2S,4R)-2-amino-4-hydroxypentanedioate <-> L-Glutamate + (2R)-2-hydroxy-4-oxopentanedioate | cytosol | 2.6.1.1, 2.6.1.57, 2.6.1.27 | JAAITA010000003_1_197 or JAAITA010000007_1_57 | -
4-hydroxyphenyllactate:NAD+ oxidoreductase | NAD + HPL <-> H+ + NADH + p-hydroxyphenylpyruvate | cytosol | 1.1.1.110 | JAAITA010000021_1_24 | -
(R)-3-(4-hydroxyphenyl)lactate:NAD+ 2-oxidoreductase | NAD + (R)-3-(4-Hydroxyphenyl)lactate <-> H+ + NADH + p-hydroxyphenylpyruvate | cytosol | 1.1.1.110 | JAAITA010000021_1_24 | -
4-Hydroxyphenyllactate:NADP+ oxidoreductase | NADP + HPL <-> H+ + NADPH + p-hydroxyphenylpyruvate | cytosol | 1.1.1.110 | JAAITA010000021_1_24 | -
(R)-3-(4-hydroxyphenyl)lactate:NADP+ 2-oxidoreductase | NADP + (R)-3-(4-Hydroxyphenyl)lactate <-> H+ + NADPH + p-hydroxyphenylpyruvate | cytosol | 1.1.1.110 | JAAITA010000021_1_24 | -
Phenyllactate:NAD+ oxidoreductase | NAD + PLCT <-> H+ + NADH + Phenylpyruvate | cytosol | 1.1.1.110 | JAAITA010000021_1_24 | -
Phenyllactate:NADP+ oxidoreductase | NADP + PLCT <-> H+ + NADPH + Phenylpyruvate | cytosol | 1.1.1.110 | JAAITA010000021_1_24 | -
Indolelactate:NAD+ oxidoreductase | NAD + Indolelactate <-> H+ + NADH + Indolepyruvate | cytosol | 1.1.1.110 | JAAITA010000021_1_24 | -

Subsystem: L-tryptophan degradation IV (via indole-3-lactate)